iTSA525 (Wheaties91/ctherm_tsacch_coculture): Transport, Extracellular
Organism: an organism or community that the file does not name
38 reactions and 68 genes.

1. Butanol reversible transport (diffusion)
   butanol [extracellular] <=> butanol [cytoplasm]

2. Butyrate reversible transport (diffusion)
   butyrate [cytoplasm] <=> butyrate [extracellular]

3. CO2 transporter via diffusion
   CO2 [extracellular] <=> CO2 [cytoplasm]

4. Copper transport via ATPase, EC 3.6.3, 3.6.3.4
   ATP [cytoplasm] + H2O [cytoplasm] + Cu2+ [cytoplasm] => H+ [cytoplasm] + ADP [cytoplasm] + Phosphate [cytoplasm] + Cu2+ [extracellular]
   Genes: ATPase_associated_with_various_cellular_activities_AAA_3 or heavy_metal_translocating_P__type_ATPase

5. Ethanol reversible transport
   Ethanol [extracellular] <=> Ethanol [cytoplasm]

6. iron(III) transport via ABC system, EC 3.6.3.30
   ATP [cytoplasm] + H2O [cytoplasm] + Fe3+ [extracellular] => H+ [cytoplasm] + ADP [cytoplasm] + Phosphate [cytoplasm] + Fe3+ [cytoplasm]
   Genes: GenBank_ferrous_iron_transport_protein_B and GenBank_FeoA_family_protein
   Note: only iron transpoters I can faind are ferrous transporters (Fe2+), yet Fe3+ is used in biomass. Only reaction which is genome supported in this species consumes oxygen, but this is an anaerobe. For simplicity modeling as ferric transport then.

7. calcium ion transport via ABC system, EC 7.2.2.10, 3.6.3.8
   ATP [cytoplasm] + H2O [cytoplasm] + Calcium [extracellular] => H+ [cytoplasm] + ADP [cytoplasm] + Phosphate [cytoplasm] + Calcium [cytoplasm]
   Genes: GenBank_ATPase,_P__type_transporting,_HAD_superfamily,_subfamily_IC

8. multiple sugar transport system via ABC system (D-galactose), EC 3.6.3.17
   ATP [cytoplasm] + H2O [cytoplasm] + D-Galactose [extracellular] => H+ [cytoplasm] + ADP [cytoplasm] + Phosphate [cytoplasm] + D-Galactose [cytoplasm]
   Genes: (putitive_multiple_sugar_ABC__type_transporter,_integral_membrane_subunit or GenBank_ABC__type_transporter,_integral_membrane_subunit_0340 or GenBank_ABC__type_transporter,_integral_membrane_subunit_0341 or GenBank_ABC__type_transporter,_integral_membrane_subunit_0762 or GenBank_ABC__type_transporter,_integral_membrane_subunit_0761 or GenBank_ABC__type_transporter,_integral_membrane_subunit_1158 or GenBank_ABC__type_transporter,_integral_membrane_subunit_1159 or GenBank_ABC__type_transporter,_integral_membrane_subunit_1164 or GenBank_ABC__type_transporter,_integral_membrane_subunit_1510 or GenBank_ABC__type_transporter,_integral_membrane_subunit_1511 or GenBank_ABC__type_transporter,_integral_membrane_subunit_2256 or GenBank_ABC__type_transporter,_integral_membrane_subunit_2257 or GenBank_ABC__type_transporter,_integral_membrane_subunit_2302 or GenBank_ABC__type_transporter,_integral_membrane_subunit_2303 or GenBank_ABC__type_transporter,_integral_membrane_subunit_2323 or multiple_sugar_ABC__type_transporter_integral_membrane_subunit_2324) and (GenBank_ABC_transporter_related_protein_0135 or multiple_sugar_ABC_transporter_related_protein) and (GenBank_extracellular_solute__binding_protein_family_1_0760 or GenBank_extracellular_solute__binding_protein_family_1_0342 or GenBank_periplasmic_sugar__binding_protein_0136 or GenBank_extracellular_solute__binding_protein_family_1_1165 or GenBank_extracellular_solute__binding_protein_family_1_1300 or GenBank_extracellular_solute__binding_protein_family_1_1509 or GenBank_extracellular_solute__binding_protein_family_1_2258 or GenBank_extracellular_solute__binding_protein_family_1_2304 or GenBank_extracellular_solute__binding_protein_family_1_2325)

9. Oligo-cellulose (2) transport via ABC system, EC 3.6.3.17
   ATP [cytoplasm] + H2O [cytoplasm] + CELB_c [extracellular] => H+ [cytoplasm] + ADP [cytoplasm] + Phosphate [cytoplasm] + CELB_c [cytoplasm]
   Genes: (putitive_multiple_sugar_ABC__type_transporter,_integral_membrane_subunit or GenBank_ABC__type_transporter,_integral_membrane_subunit_0340 or GenBank_ABC__type_transporter,_integral_membrane_subunit_0341 or GenBank_ABC__type_transporter,_integral_membrane_subunit_0762 or GenBank_ABC__type_transporter,_integral_membrane_subunit_0761 or GenBank_ABC__type_transporter,_integral_membrane_subunit_1158 or GenBank_ABC__type_transporter,_integral_membrane_subunit_1159 or GenBank_ABC__type_transporter,_integral_membrane_subunit_1164 or GenBank_ABC__type_transporter,_integral_membrane_subunit_1510 or GenBank_ABC__type_transporter,_integral_membrane_subunit_1511 or GenBank_ABC__type_transporter,_integral_membrane_subunit_2256 or GenBank_ABC__type_transporter,_integral_membrane_subunit_2257 or GenBank_ABC__type_transporter,_integral_membrane_subunit_2302 or GenBank_ABC__type_transporter,_integral_membrane_subunit_2303 or GenBank_ABC__type_transporter,_integral_membrane_subunit_2323 or multiple_sugar_ABC__type_transporter_integral_membrane_subunit_2324) and (GenBank_ABC_transporter_related_protein_0135 or multiple_sugar_ABC_transporter_related_protein) and (GenBank_extracellular_solute__binding_protein_family_1_0760 or GenBank_extracellular_solute__binding_protein_family_1_0342 or GenBank_periplasmic_sugar__binding_protein_0136 or GenBank_extracellular_solute__binding_protein_family_1_1165 or GenBank_extracellular_solute__binding_protein_family_1_1300 or GenBank_extracellular_solute__binding_protein_family_1_1509 or GenBank_extracellular_solute__binding_protein_family_1_2258 or GenBank_extracellular_solute__binding_protein_family_1_2304 or GenBank_extracellular_solute__binding_protein_family_1_2325)

10. Oligo-cellulose (3) transport via ABC system
   ATP [cytoplasm] + H2O [cytoplasm] + Cellotriose_c [extracellular] => H+ [cytoplasm] + ADP [cytoplasm] + Phosphate [cytoplasm] + Cellotriose_c [cytoplasm]
   Genes: (putitive_multiple_sugar_ABC__type_transporter,_integral_membrane_subunit or GenBank_ABC__type_transporter,_integral_membrane_subunit_0340 or GenBank_ABC__type_transporter,_integral_membrane_subunit_0341 or GenBank_ABC__type_transporter,_integral_membrane_subunit_0762 or GenBank_ABC__type_transporter,_integral_membrane_subunit_0761 or GenBank_ABC__type_transporter,_integral_membrane_subunit_1158 or GenBank_ABC__type_transporter,_integral_membrane_subunit_1159 or GenBank_ABC__type_transporter,_integral_membrane_subunit_1164 or GenBank_ABC__type_transporter,_integral_membrane_subunit_1510 or GenBank_ABC__type_transporter,_integral_membrane_subunit_1511 or GenBank_ABC__type_transporter,_integral_membrane_subunit_2256 or GenBank_ABC__type_transporter,_integral_membrane_subunit_2257 or GenBank_ABC__type_transporter,_integral_membrane_subunit_2302 or GenBank_ABC__type_transporter,_integral_membrane_subunit_2303 or GenBank_ABC__type_transporter,_integral_membrane_subunit_2323 or multiple_sugar_ABC__type_transporter_integral_membrane_subunit_2324) and (GenBank_ABC_transporter_related_protein_0135 or multiple_sugar_ABC_transporter_related_protein) and (GenBank_extracellular_solute__binding_protein_family_1_0760 or GenBank_extracellular_solute__binding_protein_family_1_0342 or GenBank_periplasmic_sugar__binding_protein_0136 or GenBank_extracellular_solute__binding_protein_family_1_1165 or GenBank_extracellular_solute__binding_protein_family_1_1300 or GenBank_extracellular_solute__binding_protein_family_1_1509 or GenBank_extracellular_solute__binding_protein_family_1_2258 or GenBank_extracellular_solute__binding_protein_family_1_2304 or GenBank_extracellular_solute__binding_protein_family_1_2325)

11. Oligo-cellulose (4) transport via ABC system
   ATP [cytoplasm] + H2O [cytoplasm] + Cellotetraose_e [extracellular] => H+ [cytoplasm] + ADP [cytoplasm] + Phosphate [cytoplasm] + Cellotetraose_e [cytoplasm]
   Genes: (putitive_multiple_sugar_ABC__type_transporter,_integral_membrane_subunit or GenBank_ABC__type_transporter,_integral_membrane_subunit_0340 or GenBank_ABC__type_transporter,_integral_membrane_subunit_0341 or GenBank_ABC__type_transporter,_integral_membrane_subunit_0762 or GenBank_ABC__type_transporter,_integral_membrane_subunit_0761 or GenBank_ABC__type_transporter,_integral_membrane_subunit_1158 or GenBank_ABC__type_transporter,_integral_membrane_subunit_1159 or GenBank_ABC__type_transporter,_integral_membrane_subunit_1164 or GenBank_ABC__type_transporter,_integral_membrane_subunit_1510 or GenBank_ABC__type_transporter,_integral_membrane_subunit_1511 or GenBank_ABC__type_transporter,_integral_membrane_subunit_2256 or GenBank_ABC__type_transporter,_integral_membrane_subunit_2257 or GenBank_ABC__type_transporter,_integral_membrane_subunit_2302 or GenBank_ABC__type_transporter,_integral_membrane_subunit_2303 or GenBank_ABC__type_transporter,_integral_membrane_subunit_2323 or multiple_sugar_ABC__type_transporter_integral_membrane_subunit_2324) and (GenBank_ABC_transporter_related_protein_0135 or multiple_sugar_ABC_transporter_related_protein) and (GenBank_extracellular_solute__binding_protein_family_1_0760 or GenBank_extracellular_solute__binding_protein_family_1_0342 or GenBank_periplasmic_sugar__binding_protein_0136 or GenBank_extracellular_solute__binding_protein_family_1_1165 or GenBank_extracellular_solute__binding_protein_family_1_1300 or GenBank_extracellular_solute__binding_protein_family_1_1509 or GenBank_extracellular_solute__binding_protein_family_1_2258 or GenBank_extracellular_solute__binding_protein_family_1_2304 or GenBank_extracellular_solute__binding_protein_family_1_2325)

12. Oligo-cellulose (5) transport via ABC system
   ATP [cytoplasm] + H2O [cytoplasm] + Cellopentose_e [extracellular] => H+ [cytoplasm] + ADP [cytoplasm] + Phosphate [cytoplasm] + Cellopentose_e [cytoplasm]
   Genes: (putitive_multiple_sugar_ABC__type_transporter,_integral_membrane_subunit or GenBank_ABC__type_transporter,_integral_membrane_subunit_0340 or GenBank_ABC__type_transporter,_integral_membrane_subunit_0341 or GenBank_ABC__type_transporter,_integral_membrane_subunit_0762 or GenBank_ABC__type_transporter,_integral_membrane_subunit_0761 or GenBank_ABC__type_transporter,_integral_membrane_subunit_1158 or GenBank_ABC__type_transporter,_integral_membrane_subunit_1159 or GenBank_ABC__type_transporter,_integral_membrane_subunit_1164 or GenBank_ABC__type_transporter,_integral_membrane_subunit_1510 or GenBank_ABC__type_transporter,_integral_membrane_subunit_1511 or GenBank_ABC__type_transporter,_integral_membrane_subunit_2256 or GenBank_ABC__type_transporter,_integral_membrane_subunit_2257 or GenBank_ABC__type_transporter,_integral_membrane_subunit_2302 or GenBank_ABC__type_transporter,_integral_membrane_subunit_2303 or GenBank_ABC__type_transporter,_integral_membrane_subunit_2323 or multiple_sugar_ABC__type_transporter_integral_membrane_subunit_2324) and (GenBank_ABC_transporter_related_protein_0135 or multiple_sugar_ABC_transporter_related_protein) and (GenBank_extracellular_solute__binding_protein_family_1_0760 or GenBank_extracellular_solute__binding_protein_family_1_0342 or GenBank_periplasmic_sugar__binding_protein_0136 or GenBank_extracellular_solute__binding_protein_family_1_1165 or GenBank_extracellular_solute__binding_protein_family_1_1300 or GenBank_extracellular_solute__binding_protein_family_1_1509 or GenBank_extracellular_solute__binding_protein_family_1_2258 or GenBank_extracellular_solute__binding_protein_family_1_2304 or GenBank_extracellular_solute__binding_protein_family_1_2325)

13. Oligo-cellulose (6) transport via ABC system
   ATP [cytoplasm] + H2O [cytoplasm] + Cellohexose_e [extracellular] => H+ [cytoplasm] + ADP [cytoplasm] + Phosphate [cytoplasm] + Cellohexose_e [cytoplasm]
   Genes: (putitive_multiple_sugar_ABC__type_transporter,_integral_membrane_subunit or GenBank_ABC__type_transporter,_integral_membrane_subunit_0340 or GenBank_ABC__type_transporter,_integral_membrane_subunit_0341 or GenBank_ABC__type_transporter,_integral_membrane_subunit_0762 or GenBank_ABC__type_transporter,_integral_membrane_subunit_0761 or GenBank_ABC__type_transporter,_integral_membrane_subunit_1158 or GenBank_ABC__type_transporter,_integral_membrane_subunit_1159 or GenBank_ABC__type_transporter,_integral_membrane_subunit_1164 or GenBank_ABC__type_transporter,_integral_membrane_subunit_1510 or GenBank_ABC__type_transporter,_integral_membrane_subunit_1511 or GenBank_ABC__type_transporter,_integral_membrane_subunit_2256 or GenBank_ABC__type_transporter,_integral_membrane_subunit_2257 or GenBank_ABC__type_transporter,_integral_membrane_subunit_2302 or GenBank_ABC__type_transporter,_integral_membrane_subunit_2303 or GenBank_ABC__type_transporter,_integral_membrane_subunit_2323 or multiple_sugar_ABC__type_transporter_integral_membrane_subunit_2324) and (GenBank_ABC_transporter_related_protein_0135 or multiple_sugar_ABC_transporter_related_protein) and (GenBank_extracellular_solute__binding_protein_family_1_0760 or GenBank_extracellular_solute__binding_protein_family_1_0342 or GenBank_periplasmic_sugar__binding_protein_0136 or GenBank_extracellular_solute__binding_protein_family_1_1165 or GenBank_extracellular_solute__binding_protein_family_1_1300 or GenBank_extracellular_solute__binding_protein_family_1_1509 or GenBank_extracellular_solute__binding_protein_family_1_2258 or GenBank_extracellular_solute__binding_protein_family_1_2304 or GenBank_extracellular_solute__binding_protein_family_1_2325)

14. D-glucose transport via PEP:PyrPTS, EC 2.7.1.-
   Phosphoenolpyruvate [cytoplasm] + D-Glucose [extracellular] => Pyruvate [cytoplasm] + D-Glucose 6-phosphate [cytoplasm]
   Genes: PTS_system_glucose_subfamily_IIA_subunit_0031 or PTS_system_glucose_subfamily_IIA_subunit_0108

15. H2O transport via diffusion
   H2O [extracellular] <=> H2O [cytoplasm]

16. h2s transport via diffusion
   Hydrogen sulfide [extracellular] <=> Hydrogen sulfide [cytoplasm]

17. Hydrogen reversible transport
   H2 [cytoplasm] <=> H2 [extracellular]

18. Lactate transport via proton symport
   H+ [cytoplasm] + L-Lactate [cytoplasm] <=> H+ [extracellular] + L-Lactate [extracellular]

19. magnesium transport in/out via permease (noH+)
   magnesium [cytoplasm] <=> magnesium [extracellular]
   Genes: putative_signal_transduction_protein_with_CBS_domains_0521

20. ammonia reversible transport
   Ammonium [extracellular] <=> Ammonium [cytoplasm]
   Genes: ammonium_transporter_2213 or ammonium_transporter_2215

21. putrescine transport via ABC system, EC 3.6.3.31
   H+ [cytoplasm] + ADP [cytoplasm] + Phosphate [cytoplasm] + Putrescine [cytoplasm] => ATP [cytoplasm] + H2O [cytoplasm] + Putrescine [extracellular]

22. D-ribose transport via ABC system, EC 7.5.2.7
   ATP [cytoplasm] + H2O [cytoplasm] + D-Ribose [extracellular] <=> H+ [cytoplasm] + ADP [cytoplasm] + Phosphate [cytoplasm] + D-Ribose [cytoplasm]
   Genes: GenBank_EppA_BapA_family_protein and (GenBank_ABC__type_transporter,_integral_membrane_subunit_1280 or GenBank_ABC__type_transporter,_integral_membrane_subunit_1282) and GenBank_ABC_transporter_related_protein_1281

23. spermidine transport via ABC system, EC 3.6.3.31
   ATP [cytoplasm] + H2O [cytoplasm] + Spermidine [extracellular] <=> H+ [cytoplasm] + ADP [cytoplasm] + Phosphate [cytoplasm] + Spermidine [cytoplasm]
   Genes: multiple_sugar_ABC__type_transporter_integral_membrane_subunit_2324

24. sulfate transport via ABC system, EC 3.6.3.25, 7.6.2.14
   ATP [cytoplasm] + H2O [cytoplasm] + Sulfate [extracellular] <=> H+ [cytoplasm] + ADP [cytoplasm] + Phosphate [cytoplasm] + Sulfate [cytoplasm]
   Genes: sulfonate_ABC_transporter_related_protein or sulfonate_ABC__type_transporter,_integral_membrane_subunit

25. D-xylose transport via ABC system, EC 7.5.2.-
   ATP [cytoplasm] + H2O [cytoplasm] + D-Xylose [extracellular] <=> H+ [cytoplasm] + ADP [cytoplasm] + Phosphate [cytoplasm] + D-Xylose [cytoplasm]
   Genes: (putitive_multiple_sugar_ABC__type_transporter,_integral_membrane_subunit or d_xylose_ABC__type_transporter,_integral_membrane_subunit) and (GenBank_ABC_transporter_related_protein_0135 or d_xylose_ABC_transporter_related_protein) and (GenBank_periplasmic_sugar__binding_protein_0136 or periplasmic_binding_protein/LacI_transcriptional_regulator)

26. lactose/L-arabinose transport system permease (L-arabinose)
   L-Arabinose [extracellular] <=> L-Arabinose [cytoplasm]
   Genes: GenBank_ABC__type_transporter,_integral_membrane_subunit_0149 and GenBank_ABC__type_transporter,_integral_membrane_subunit_0150 and GenBank_extracellular_solute__binding_protein_family_1_0151

27. lactose/L-arabinose transport system permease (lactose)
   Lactose [extracellular] <=> Lactose [cytoplasm]
   Genes: GenBank_ABC__type_transporter,_integral_membrane_subunit_0149 and GenBank_ABC__type_transporter,_integral_membrane_subunit_0150 and GenBank_extracellular_solute__binding_protein_family_1_0151

28. multiple sugar transport system via ABC system (trehalose)
   ATP [cytoplasm] + H2O [cytoplasm] + trehalose [extracellular] <=> H+ [cytoplasm] + ADP [cytoplasm] + Phosphate [cytoplasm] + trehalose [cytoplasm]
   Genes: (putitive_multiple_sugar_ABC__type_transporter,_integral_membrane_subunit or GenBank_ABC__type_transporter,_integral_membrane_subunit_0340 or GenBank_ABC__type_transporter,_integral_membrane_subunit_0341 or GenBank_ABC__type_transporter,_integral_membrane_subunit_0762 or GenBank_ABC__type_transporter,_integral_membrane_subunit_0761 or GenBank_ABC__type_transporter,_integral_membrane_subunit_1158 or GenBank_ABC__type_transporter,_integral_membrane_subunit_1159 or GenBank_ABC__type_transporter,_integral_membrane_subunit_1164 or GenBank_ABC__type_transporter,_integral_membrane_subunit_1510 or GenBank_ABC__type_transporter,_integral_membrane_subunit_1511 or GenBank_ABC__type_transporter,_integral_membrane_subunit_2256 or GenBank_ABC__type_transporter,_integral_membrane_subunit_2257 or GenBank_ABC__type_transporter,_integral_membrane_subunit_2302 or GenBank_ABC__type_transporter,_integral_membrane_subunit_2303 or GenBank_ABC__type_transporter,_integral_membrane_subunit_2323 or multiple_sugar_ABC__type_transporter_integral_membrane_subunit_2324) and (GenBank_ABC_transporter_related_protein_0135 or multiple_sugar_ABC_transporter_related_protein) and (GenBank_extracellular_solute__binding_protein_family_1_0760 or GenBank_extracellular_solute__binding_protein_family_1_0342 or GenBank_periplasmic_sugar__binding_protein_0136 or GenBank_extracellular_solute__binding_protein_family_1_1165 or GenBank_extracellular_solute__binding_protein_family_1_1300 or GenBank_extracellular_solute__binding_protein_family_1_1509 or GenBank_extracellular_solute__binding_protein_family_1_2258 or GenBank_extracellular_solute__binding_protein_family_1_2304 or GenBank_extracellular_solute__binding_protein_family_1_2325)

29. multiple sugar transport system via ABC system (sucrose)
   ATP [cytoplasm] + H2O [cytoplasm] + sucrose [extracellular] <=> H+ [cytoplasm] + ADP [cytoplasm] + Phosphate [cytoplasm] + sucrose [cytoplasm]
   Genes: (putitive_multiple_sugar_ABC__type_transporter,_integral_membrane_subunit or GenBank_ABC__type_transporter,_integral_membrane_subunit_0340 or GenBank_ABC__type_transporter,_integral_membrane_subunit_0341 or GenBank_ABC__type_transporter,_integral_membrane_subunit_0762 or GenBank_ABC__type_transporter,_integral_membrane_subunit_0761 or GenBank_ABC__type_transporter,_integral_membrane_subunit_1158 or GenBank_ABC__type_transporter,_integral_membrane_subunit_1159 or GenBank_ABC__type_transporter,_integral_membrane_subunit_1164 or GenBank_ABC__type_transporter,_integral_membrane_subunit_1510 or GenBank_ABC__type_transporter,_integral_membrane_subunit_1511 or GenBank_ABC__type_transporter,_integral_membrane_subunit_2256 or GenBank_ABC__type_transporter,_integral_membrane_subunit_2257 or GenBank_ABC__type_transporter,_integral_membrane_subunit_2302 or GenBank_ABC__type_transporter,_integral_membrane_subunit_2303 or GenBank_ABC__type_transporter,_integral_membrane_subunit_2323 or multiple_sugar_ABC__type_transporter_integral_membrane_subunit_2324) and (GenBank_ABC_transporter_related_protein_0135 or multiple_sugar_ABC_transporter_related_protein) and (GenBank_extracellular_solute__binding_protein_family_1_0760 or GenBank_extracellular_solute__binding_protein_family_1_0342 or GenBank_periplasmic_sugar__binding_protein_0136 or GenBank_extracellular_solute__binding_protein_family_1_1165 or GenBank_extracellular_solute__binding_protein_family_1_1300 or GenBank_extracellular_solute__binding_protein_family_1_1509 or GenBank_extracellular_solute__binding_protein_family_1_2258 or GenBank_extracellular_solute__binding_protein_family_1_2304 or GenBank_extracellular_solute__binding_protein_family_1_2325)

30. raffinose/stachyose/melibiose transport system via ABC system (raffinose)
   ATP [cytoplasm] + H2O [cytoplasm] + raffinose [extracellular] <=> H+ [cytoplasm] + ADP [cytoplasm] + Phosphate [cytoplasm] + raffinose [cytoplasm]
   Genes: GenBank_extracellular_solute__binding_protein_family_1_1461 and GenBank_extracellular_solute__binding_protein_family_1_1462 and raffinose_stachyose_melibiose_ABC__type_transporter_integral_membrane_subunit

31. raffinose/stachyose/melibiose transport system via ABC system (stachyose)
   ATP [cytoplasm] + H2O [cytoplasm] + stachyose [extracellular] <=> H+ [cytoplasm] + ADP [cytoplasm] + Phosphate [cytoplasm] + stachyose [cytoplasm]
   Genes: GenBank_extracellular_solute__binding_protein_family_1_1461 and GenBank_extracellular_solute__binding_protein_family_1_1462 and raffinose_stachyose_melibiose_ABC__type_transporter_integral_membrane_subunit

32. raffinose/stachyose/melibiose transport system via ABC system (melibiose)
   ATP [cytoplasm] + H2O [cytoplasm] + melibiose [extracellular] <=> H+ [cytoplasm] + ADP [cytoplasm] + Phosphate [cytoplasm] + melibiose [cytoplasm]
   Genes: GenBank_extracellular_solute__binding_protein_family_1_1461 and GenBank_extracellular_solute__binding_protein_family_1_1462 and raffinose_stachyose_melibiose_ABC__type_transporter_integral_membrane_subunit

33. biotin transport system substrate-specific component (abc type transporter)
   ATP [cytoplasm] + H2O [cytoplasm] + Biotin [extracellular] <=> H+ [cytoplasm] + ADP [cytoplasm] + Phosphate [cytoplasm] + Biotin [cytoplasm]
   Genes: GenBank_BioY_protein

34. Sn-Glycerol 3-phosphate transport via ABC system, EC 3.6.3.20
   ATP [cytoplasm] + H2O [cytoplasm] + Glycerol 3-phosphate [extracellular] <=> H+ [cytoplasm] + ADP [cytoplasm] + Phosphate [cytoplasm] + Glycerol 3-phosphate [cytoplasm]
   Genes: GenBank_extracellular_solute__binding_protein_family_1_2088 and GenBank_ABC__type_transporter,_integral_membrane_subunit_2089 and GenBank_ABC__type_transporter,_integral_membrane_subunit_2090

35. branched-chain amino acid transport via ABC system (leucine)
   ATP [cytoplasm] + H2O [cytoplasm] + L-Leucine [extracellular] <=> H+ [cytoplasm] + ADP [cytoplasm] + Phosphate [cytoplasm] + L-Leucine [cytoplasm]
   Genes: (GenBank_ABC_transporter_related_protein_2227 or GenBank_ABC_transporter_related_protein_2228 or GenBank_ABC_transporter_related_protein_2605 or GenBank_ABC_transporter_related_protein_2618) and (GenBank_ABC__type_transporter,_integral_membrane_subunit_2229 or GenBank_ABC__type_transporter,_integral_membrane_subunit_2230) and (GenBank_Extracellular_ligand__binding_receptor_2231 or GenBank_Extracellular_ligand__binding_receptor_2602) and (GenBank_ABC__type_transporter,_integral_membrane_subunit_2603 or GenBank_ABC__type_transporter,_integral_membrane_subunit_2604)

36. branched-chain amino acid transport via ABC system (isoleucine)
   ATP [cytoplasm] + H2O [cytoplasm] + L-Isoleucine [extracellular] <=> H+ [cytoplasm] + ADP [cytoplasm] + Phosphate [cytoplasm] + L-Isoleucine [cytoplasm]
   Genes: (GenBank_ABC_transporter_related_protein_2227 or GenBank_ABC_transporter_related_protein_2228 or GenBank_ABC_transporter_related_protein_2605 or GenBank_ABC_transporter_related_protein_2618) and (GenBank_ABC__type_transporter,_integral_membrane_subunit_2229 or GenBank_ABC__type_transporter,_integral_membrane_subunit_2230) and (GenBank_Extracellular_ligand__binding_receptor_2231 or GenBank_Extracellular_ligand__binding_receptor_2602) and (GenBank_ABC__type_transporter,_integral_membrane_subunit_2603 or GenBank_ABC__type_transporter,_integral_membrane_subunit_2604)

37. branched-chain amino acid transport via ABC system (valine)
   ATP [cytoplasm] + H2O [cytoplasm] + L-Valine [extracellular] <=> H+ [cytoplasm] + ADP [cytoplasm] + Phosphate [cytoplasm] + L-Valine [cytoplasm]
   Genes: (GenBank_ABC_transporter_related_protein_2227 or GenBank_ABC_transporter_related_protein_2228 or GenBank_ABC_transporter_related_protein_2605 or GenBank_ABC_transporter_related_protein_2618) and (GenBank_ABC__type_transporter,_integral_membrane_subunit_2229 or GenBank_ABC__type_transporter,_integral_membrane_subunit_2230) and (GenBank_Extracellular_ligand__binding_receptor_2231 or GenBank_Extracellular_ligand__binding_receptor_2602) and (GenBank_ABC__type_transporter,_integral_membrane_subunit_2603 or GenBank_ABC__type_transporter,_integral_membrane_subunit_2604)

38. UDP-glucose/iron transport system via ABC (UDP-glucose)
   ATP [cytoplasm] + H2O [cytoplasm] + UDP-glucose [extracellular] <=> H+ [cytoplasm] + ADP [cytoplasm] + Phosphate [cytoplasm] + UDP-glucose [cytoplasm]
   Genes: GenBank_Conserved_hypothetical_protein_CHP00245 and GenBank_ABC_transporter_related_protein_2351